GCA_002222615.2 (dienerlab/2026_strain_course): NADH to cytochrome bo oxidase electron transfer I
Organism: an organism or community that the file does not name
14 reactions and 11 genes.

reaction | equation | compartment | EC | gene rule | PMID
quinone reductase | H+ + NADH + Menaquinone 7 → NAD + mql7 | cytosol | 7.1.1.2 | CP022412_2_467 | -
NADH:ubiquinone oxidoreductase | H+ + NADH + Q → NAD + QH2 | cytosol | 7.1.1.2 | (CP022412_2_1359 and CP022412_2_1360 and CP022412_2_1361 and CP022412_2_1365 and CP022412_2_1366 and (CP022412_2_1885 or CP022412_2_2290) and CP022412_2_2285 and CP022412_2_2286 and CP022412_2_2289) or CP022412_2_467 | -
NADH dehydrogenase (ubiquinone-8 & 3 protons) (periplasm) | 5 H+ [cytosol] + NADH [cytosol] + Ubiquinone-8 [cytosol] ⇌ NAD [cytosol] + 4 H+ [extracellular space] + Ubiquinol-8 [cytosol] | several | 7.1.1.2 | CP022412_2_467 | -
dihydronicotinamide adenine dinucleotide-coenzyme Q reductase | H+ + NADH + Ubiquinone-8 → NAD + Ubiquinol-8 | cytosol | 7.1.1.2 | CP022412_2_467 | -
Complex I dehydrogenase | H+ + NADH + Ubiquinone-6 → NAD + Ubiquinol-6 | cytosol | 7.1.1.2 | CP022412_2_467 | -
NADH dehydrogenase (menaquinone-7 & 4 protons) | 5 H+ [cytosol] + NADH [cytosol] + Menaquinone 7 [cytosol] → NAD [cytosol] + 4 H+ [extracellular space] + mql7 [cytosol] | several | 7.1.1.2 | CP022412_2_467 | -
NADH dehydrogenase (methylmenaquinone7 & no proton) | H+ + NADH + methylmenaquinone 7 → NAD + methymenaquinol 7 | cytosol | 7.1.1.2 | CP022412_2_467 | -
NADH dehydrogenase (methylmenaquinone-7 & 4 protons) | 5 H+ [cytosol] + NADH [cytosol] + methylmenaquinone 7 [cytosol] ⇌ NAD [cytosol] + 4 H+ [extracellular space] + methymenaquinol 7 [cytosol] | several | 7.1.1.2 | CP022412_2_467 | -
NADH dehydrogenase (menaquinone-8 & 0 protons) | H+ + NADH + Menaquinone 8 → NAD + Menaquinol 8 | cytosol | 7.1.1.2 | CP022412_2_467 | -
NADH dehydrogenase (menaquinone-8 & 3 protons) (periplasm) | NAD [cytosol] + 3 H+ [extracellular space] + Menaquinol 8 [cytosol] → 4 H+ [cytosol] + NADH [cytosol] + Menaquinone 8 [cytosol] | several | 7.1.1.2 | CP022412_2_467 | -
NADH dehydrogenase (menaquinone-8 & 2 protons) | 3 H+ [cytosol] + NADH [cytosol] + Menaquinone 8 [cytosol] → NAD [cytosol] + 2 H+ [extracellular space] + Menaquinol 8 [cytosol] | several | 7.1.1.2 | CP022412_2_467 | -
NADH dehydrogenase (demethylmenaquinone-8 & 3 protons) (periplasm) | NAD [cytosol] + 3 H+ [extracellular space] + 2-Demethylmenaquinol 8 [cytosol] → 4 H+ [cytosol] + NADH [cytosol] + 2-Demethylmenaquinone 8 [cytosol] | several | 7.1.1.2 | CP022412_2_467 | -
quinone reductase | H+ + NADH + 2-Demethylmenaquinone 8 → NAD + 2-Demethylmenaquinol 8 | cytosol | 7.1.1.2 | CP022412_2_467 | -
NADH dehydrogenase (demethylmenaquinone-8 & 2.8 protons) | 3.8 H+ [cytosol] + NADH [cytosol] + 2-Demethylmenaquinone 8 [cytosol] → NAD [cytosol] + 2.8 H+ [extracellular space] + 2-Demethylmenaquinol 8 [cytosol] | several | 7.1.1.2 | CP022412_2_467 | -

Genes: CP022412_2_467, CP022412_2_1359, CP022412_2_1360, CP022412_2_1361, CP022412_2_1365, CP022412_2_1366, CP022412_2_1885, CP022412_2_2290, CP022412_2_2285, CP022412_2_2286, CP022412_2_2289